Alanine, aspartate and glutamate metabolism - Stenotrophomonas sp. WZN-1
KEGG pathway sten00250
Organism: Stenotrophomonas sp. WZN-1 (Prokaryotes > Bacteria > other Gammaproteobacteria > Stenotrophomonas)
The steps and any description are KEGG's general ones. This genome's genes are matched to them by orthology.
Class: Metabolism > Amino acid metabolism

GABA (gamma-Aminobutyrate) shunt (module M00027, partly present):
Step 1: L-Glutamate => 4-Aminobutanoate. Reaction R00261. No gene is listed for this step.
Step 2: 4-Aminobutanoate <=> Succinate semialdehyde. 4-Aminobutanoate + 2-Oxoglutarate <=> Succinate semialdehyde + L-Glutamate (R01648, EC 2.6.1.19). Catalysed by 4-aminobutyrate aminotransferase / (S)-3-amino-2-methylpropionate transaminase / 5-aminovalerate transaminase: CCR98_06305.
Step 3: Succinate semialdehyde => Succinate. Succinate semialdehyde + NAD+ + H2O <=> Succinate + NADH + H+ (R00713, EC 1.2.1.16, 1.2.1.24). Catalysed by succinate-semialdehyde dehydrogenase / glutarate-semialdehyde dehydrogenase: CCR98_07135; succinate-semialdehyde dehydrogenase: CCR98_09780. Alternatively: Succinate semialdehyde + NADP+ + H2O <=> Succinate + NADPH + H+ (R00714, EC 1.2.1.16, 1.2.1.79). Catalysed by succinate-semialdehyde dehydrogenase / glutarate-semialdehyde dehydrogenase: CCR98_07135; succinate-semialdehyde dehydrogenase: CCR98_09780.

Further reactions:
  L-Glutamate <=> Ammonia + 2-Oxoglutarate. L-Glutamate + NAD+ + H2O <=> 2-Oxoglutarate + Ammonia + NADH + H+ (R00243, EC 1.4.1.2). Catalysed by glutamate dehydrogenase: CCR98_13535.
  L-Glutamate <=> Ammonia + 2-Oxoglutarate. L-Glutamate + NADP+ + H2O <=> 2-Oxoglutarate + Ammonia + NADPH + H+ (R00248, EC 1.4.1.13). Catalysed by glutamate synthase (NADPH) large chain: CCR98_00305; glutamate synthase (NADPH) small chain: CCR98_00300.
  L-Glutamine + 2-Oxoglutarate => L-Glutamate. 2 L-Glutamate + NADP+ <=> L-Glutamine + 2-Oxoglutarate + NADPH + H+ (R00114, EC 1.4.1.13). Catalysed by glutamate synthase (NADPH) large chain: CCR98_00305; glutamate synthase (NADPH) small chain: CCR98_00300.
  L-Glutamate => L-Glutamine. ATP + L-Glutamate + Ammonia <=> ADP + Orthophosphate + L-Glutamine (R00253, EC 6.3.1.2). Catalysed by glutamine synthetase: glnA (CCR98_00520), CCR98_07110.
  L-Glutamine => Ammonia + L-Glutamate. L-Glutamine + H2O <=> L-Glutamate + Ammonia (R00256, EC 6.3.5.5). Catalysed by carbamoyl-phosphate synthase large subunit: carB (CCR98_09725); carbamoyl-phosphate synthase small subunit: CCR98_09720.
  L-Glutamine => Carbamoyl phosphate. 2 ATP + L-Glutamine + HCO3- + H2O <=> 2 ADP + Orthophosphate + L-Glutamate + Carbamoyl phosphate (R00575, EC 6.3.5.5). Catalysed by carbamoyl-phosphate synthase large subunit: carB; carbamoyl-phosphate synthase small subunit: CCR98_09720.
  2-Oxoglutaramate => 2-Oxoglutarate. 2-Oxoglutaramate + H2O <=> 2-Oxoglutarate + Ammonia (R00269, EC 3.5.1.3). Catalysed by omega-amidase: CCR98_14000.
  L-Glutamine => D-Glucosamine 6-phosphate. L-Glutamine + D-Fructose 6-phosphate <=> L-Glutamate + D-Glucosamine 6-phosphate (R00768, EC 2.6.1.16). Catalysed by glutamine---fructose-6-phosphate transaminase (isomerizing): CCR98_17775, glmS (CCR98_18155).
  L-Glutamine => 5-Phosphoribosylamine. 5-Phosphoribosylamine + Diphosphate + L-Glutamate <=> L-Glutamine + 5-Phospho-alpha-D-ribose 1-diphosphate + H2O (R01072, EC 2.4.2.14). Catalysed by amidophosphoribosyltransferase: CCR98_04380.
  (S)-1-Pyrroline-5-carboxylate <=> L-Glutamate. (S)-1-Pyrroline-5-carboxylate + NAD+ + 2 H2O <=> L-Glutamate + NADH + H+ (R00707, EC 1.2.1.88). Catalysed by RHH-type transcriptional regulator, proline utilization regulon repressor / proline dehydrogenase / delta 1-pyrroline-5-carboxylate dehydrogenase: CCR98_01810.
  (S)-1-Pyrroline-5-carboxylate <=> L-Glutamate. (S)-1-Pyrroline-5-carboxylate + NADP+ + 2 H2O <=> L-Glutamate + NADPH + H+ (R00708, EC 1.2.1.88). Catalysed by RHH-type transcriptional regulator, proline utilization regulon repressor / proline dehydrogenase / delta 1-pyrroline-5-carboxylate dehydrogenase: CCR98_01810.
  L-Alanine <=> Pyruvate. L-Alanine + 2-Oxoglutarate <=> Pyruvate + L-Glutamate (R00258, EC 2.6.1.2). Catalysed by alanine-synthesizing transaminase: CCR98_17490.
  2-Oxosuccinamate => Oxaloacetate. 2-Oxosuccinamate + H2O <=> Oxaloacetate + Ammonia (R00348, EC 3.5.1.3). Catalysed by omega-amidase: CCR98_14000.
  L-Asparagine => L-Aspartate. L-Asparagine + H2O <=> L-Aspartate + Ammonia (R00485, EC 3.5.1.1). Catalysed by L-asparaginase: CCR98_03875; L-asparaginase / beta-aspartyl-peptidase: CCR98_04000.
  L-Aspartate <=> L-Asparagine. ATP + L-Aspartate + L-Glutamine + H2O <=> AMP + Diphosphate + L-Asparagine + L-Glutamate (R00578, EC 6.3.5.4). Catalysed by asparagine synthase (glutamine-hydrolysing): asnB (CCR98_02705), asnB (CCR98_06805), asnB (CCR98_13715).
  L-Aspartate => N6-(1,2-Dicarboxyethyl)-AMP. GTP + IMP + L-Aspartate <=> GDP + Orthophosphate + N6-(1,2-Dicarboxyethyl)-AMP (R01135, EC 6.3.4.4). Catalysed by adenylosuccinate synthase: CCR98_15670.
  N6-(1,2-Dicarboxyethyl)-AMP => Fumarate. N6-(1,2-Dicarboxyethyl)-AMP <=> Fumarate + AMP (R01083, EC 4.3.2.2). Catalysed by adenylosuccinate lyase: CCR98_13655.
  L-Aspartate => N-Carbamoyl-L-aspartate. Carbamoyl phosphate + L-Aspartate <=> Orthophosphate + N-Carbamoyl-L-aspartate (R01397, EC 2.1.3.2). Catalysed by aspartate carbamoyltransferase catalytic subunit: CCR98_05080.
  L-Aspartate => N-(L-Arginino)succinate. ATP + L-Citrulline + L-Aspartate <=> AMP + Diphosphate + N-(L-Arginino)succinate (R01954, EC 6.3.4.5). Catalysed by argininosuccinate synthase: CCR98_14165.
  N-(L-Arginino)succinate => Fumarate. N-(L-Arginino)succinate <=> Fumarate + L-Arginine (R01086, EC 4.3.2.1). Catalysed by argininosuccinate lyase: argH (CCR98_14140).
